Glyoxylate and dicarboxylate metabolism in Staphylococcus aureus subsp aureus RN4220
Subsystem of AGORA2 Staphylococcus aureus subsp aureus RN4220, a genome-scale metabolic model of Staphylococcus aureus subsp aureus RN4220, version 2.01. It holds 7 reactions and 9 genes.

- Formate + Nicotinamide adenine dinucleotide -> Carbon dioxide + Nicotinamide adenine dinucleotide - reduced in the cytosol. Formate Dehydrogenase (EC 1.2.1.2), encoded by GG5_RS0109325 or GG5_RS0103220 or GG5_RS0109170.
- Carbon dioxide + glycolaldehyde -> proton + 3-hydroxypyruvate in the cytosol. Glycoaldehyde:CO2 ligase (EC 4.1.1.40), no gene assigned.
- Oxidized ferredoxin + 2 L-glutamate <-> 2-Oxoglutarate + Reduced ferredoxin + L-glutamine in the cytosol. glu-L[c]:ferredoxin oxidoreductase (transaminating) (EC 1.4.7.1), encoded by 561307.5.1964_5.peg.
- glyoxylate + Water + Nicotinamide adenine dinucleotide -> 2 proton + Nicotinamide adenine dinucleotide - reduced + oxalate(2-) in the cytosol. Glyoxylate Oxidase, encoded by GG5_RS0100750 or GG5_RS0111735.
- glyoxylate + proton + Nicotinamide adenine dinucleotide - reduced -> glycolate + Nicotinamide adenine dinucleotide in the cytosol. Glycolate dehydrogenase (NAD) (EC 1.1.1.26), encoded by (GG5_RS0100360 or GG5_RS0109300) and (GG5_RS0100360 or GG5_RS0109300).
- glyoxylate + proton + Nicotinamide adenine dinucleotide phosphate - reduced -> glycolate + Nicotinamide adenine dinucleotide phosphate in the cytosol. Glycolate Dehydrogenase (NADP) (EC 1.1.1.79), encoded by (GG5_RS0100360 or GG5_RS0109300) and (GG5_RS0100360 or GG5_RS0109300).
- 2-phosphonatoglycolate(3-) + Water -> glycolate + hydrogenphosphate in the cytosol. Phosphoglycolate Phosphatase (EC 3.1.3.18), encoded by GG5_RS0109385.

Genes: GG5_RS0109325, GG5_RS0103220, GG5_RS0109170, 561307.5.1964_5.peg, GG5_RS0100750, GG5_RS0111735, GG5_RS0100360, GG5_RS0109300, GG5_RS0109385